Terpenoid backbone biosynthesis in Escherichia coli KTE1
Subsystem of AGORA2 Escherichia coli KTE1, a genome-scale metabolic model of Escherichia coli KTE1, version 2.01. It holds 20 reactions and 16 genes.

1. 1-deoxy-D-xylulose 5-phosphate synthase, EC 4.1.3.37
   Glyceraldehyde 3-phosphate + H+ + Pyruvate -> CO2 + 1-deoxy-D-xylulose 5-phosphate  (cytosol)
   Genes: 1169315.3.1130.peg
   MetaNetX MNXR55306

2. 1-deoxy-D-xylulose reductoisomerase, reversible, EC 1.1.1.267
   1-deoxy-D-xylulose 5-phosphate + H+ + NADPH <-> 2-C-methyl-D-erythritol 4-phosphate + NADP+  (cytosol)
   Genes: WAS_RS06650 or WP_000811923.1
   MetaNetX MNXR1818

3. 2-C-methyl-D-erythritol 4-phosphate cytidylyltransferase, EC 2.7.7.60
   2-C-methyl-D-erythritol 4-phosphate + CTP + H+ -> 4-(cytidine 5-diphospho)-2-C-methyl-D-erythritol + Diphosphate  (cytosol)
   Genes: WP_000246141.1 or WAS_RS17215
   MetaNetX MNXR69431

4. 4-(cytidine 5-diphospho)-2-C-methyl-D-erythritol kinase, EC 2.7.1.148
   4-(cytidine 5-diphospho)-2-C-methyl-D-erythritol + ATP -> 2-phospho-4-(cytidine 5-diphospho)-2-C-methyl-D-erythritol + ADP + H+  (cytosol)
   Genes: WAS_RS00455
   MetaNetX MNXR1102

5. 2-C-methyl-D-erythritol 2,4-cyclodiphosphate synthase, EC 4.6.1.12
   2-phospho-4-(cytidine 5-diphospho)-2-C-methyl-D-erythritol -> 2-C-methyl-D-erythritol 2,4-cyclodiphosphate + CMP  (cytosol)
   Genes: WP_001219242.1 or WAS_RS17220
   MetaNetX MNXR3474

6. 2C-methyl-D-erythritol 2,4 cyclodiphosphate dehydratase, EC 1.17.7.1
   2-C-methyl-D-erythritol 2,4-cyclodiphosphate + NADH -> 1-hydroxy-2-methyl-2-(E)-butenyl 4-diphosphate + H2O + NAD+  (cytosol)
   Genes: WAS_RS18310
   MetaNetX MNXR55700

7. 1-hydroxy-2-methyl-2-(E)-butenyl 4-diphosphate reductase (dmpp), EC 1.17.1.2
   1-hydroxy-2-methyl-2-(E)-butenyl 4-diphosphate + H+ + NADH -> Dimethylallyl diphosphate + H2O + NAD+  (cytosol)
   Genes: WP_001166395.1 or WAS_RS07340
   MetaNetX MNXR68731

8. Dimethylallyl-diphosphate:aspulvinone-E dimethylallyltransferase
   Aspulvinone E + 2 Dimethylallyl diphosphate <-> Aspulvinone H + 2 Diphosphate  (cytosol)
   Genes: WAS_RS09435

9. 4-hydroxy-3-methylbut-2-enyl diphosphate reductase (NADP), reversible, EC 1.17.1.2
   1-hydroxy-2-methyl-2-(E)-butenyl 4-diphosphate + H+ + NADPH <-> Dimethylallyl diphosphate + H2O + NADP+  (cytosol)
   Genes: WP_001166395.1 or WAS_RS07340
   MetaNetX MNXR71767

10. dimethylallyl-diphosphate:leachianone-G 2-dimethylallyltransferase
   Dimethylallyl diphosphate + Leachianone G <-> Diphosphate + Sophoraflavanone G  (cytosol)
   Genes: WAS_RS08805

11. dimethylallyl-diphosphate:naringenin 8-dimethylallyltransferase
   Dimethylallyl diphosphate + Naringenin <-> Flavaprenin + Diphosphate  (cytosol)
   Genes: WAS_RS10830

12. 1-hydroxy-2-methyl-2-(E)-butenyl 4-diphosphate reductase (ipdp), EC 1.17.1.2
   1-hydroxy-2-methyl-2-(E)-butenyl 4-diphosphate + H+ + NADH -> H2O + Isopentenyl diphosphate + NAD+  (cytosol)
   Genes: WP_001166395.1 or WAS_RS07340
   MetaNetX MNXR55660

13. geranylgeranyltranstransferase, EC 2.5.1.81
   2-trans,6-trans,10-trans-geranylgeranyl diphosphate(3-) + Isopentenyl diphosphate -> all-trans-Pentaprenyl diphosphate + Diphosphate  (cytosol)
   Genes: WAS_RS14625
   MetaNetX MNXR71442

14. trans-pentaprenyltranstransferase, EC 2.5.1.90
   Isopentenyl diphosphate + all-trans-Pentaprenyl diphosphate -> all-trans-Hexaprenyl diphosphate + Diphosphate  (cytosol)
   Genes: WAS_RS14625
   MetaNetX MNXR74519

15. trans-hexaprenyltranstransferase, EC 2.5.1.30
   all-trans-Hexaprenyl diphosphate + Isopentenyl diphosphate -> all-trans-Heptaprenyl diphosphate + Diphosphate  (cytosol)
   Genes: WAS_RS14625
   MetaNetX MNXR69238

16. all-trans-Heptaprenyltransferase, EC 2.5.1.90
   all-trans-Heptaprenyl diphosphate + Isopentenyl diphosphate -> all-trans-Octaprenyl diphosphate + Diphosphate  (cytosol)
   Genes: WAS_RS14625
   MetaNetX MNXR74518

17. prenyl transferase, EC 2.5.1.30
   Farnesyl diphosphate + 4 Isopentenyl diphosphate -> all-trans-Heptaprenyl diphosphate + 4 Diphosphate  (cytosol)

18. isopentenyl-diphosphateNAD(P)+ oxidoreductase, EC 1.17.1.2
   1-hydroxy-2-methyl-2-(E)-butenyl 4-diphosphate + H+ + NADPH -> H2O + Isopentenyl diphosphate + NADP+  (cytosol)
   Genes: WP_001166395.1 or WAS_RS07340
   MetaNetX MNXR57060

19. S-prenyl-L-cysteine:oxygen oxidoreductase
   H2O + O2 + Prenyl-L-cysteine -> L-cysteine + Hydrogen peroxide + Prenal  (cytosol)
   Genes: WP_001305659.1

20. solanesyl-diphosphate:4-hydroxybenzoate nonaprenyltransferase
   4-hydroxybenzoate + all-trans-Nonaprenyl diphosphate; solanesyl diphosphate <-> Nonaprenyl-4-hydroxybenzoate + Diphosphate  (cytosol)
   Genes: WAS_RS09435

Genes: WAS_RS00455, WAS_RS09435, WP_001166395.1, WAS_RS07340, WAS_RS06650, WP_000811923.1, 1169315.3.1130.peg, WAS_RS14625, WAS_RS08805, WAS_RS18310, WP_001219242.1, WAS_RS17220, WP_000246141.1, WAS_RS17215, WAS_RS10830, WP_001305659.1